One subsystem of Vibrio_cholerae_O1_biovar_eltor_str._N16961_SEED_model (yw595/SEED), a genome-scale metabolic model of Vibrio cholerae O1 biovar El Tor str. N16961: 5 reactions and 8 genes.

- 2-Oxoglutarate + L-Isoleucine <=> L-Glutamate + 3MOP in the cytosol. L-Isoleucine:2-oxoglutarate aminotransferase (EC 2.6.1.42), encoded by peg.4193.
- NAD + 2-methyl-3-hydroxy-butyryl-CoA <=> NADH + H+ + 2-Methylacetoacetyl-CoA in the cytosol. (2S,3S)-3-hydroxy-2-methylbutanoyl-CoA:NAD+ oxidoreductase (EC 1.1.1.35), encoded by (peg.2725) or (peg.4312).
- Acetyl-CoA + Propionyl-CoA <=> CoA + 2-Methylacetoacetyl-CoA in the cytosol. Propanoyl-CoA:acetyl-CoA C-acyltransferase (EC 2.3.1.16), encoded by (peg.2726) or (peg.3419) or (peg.4144).
- 2-methyl-3-hydroxy-butyryl-CoA <=> H2O + Tiglyl-CoA in the cytosol. (2S,3S)-3-Hydroxy-2-methylbutanoyl-CoA hydro-liase (EC 4.2.1.17), encoded by (peg.2725) or (peg.4312).
- O2 + 2 2-Methylbutyryl-CoA => 2 H2O + 2 Tiglyl-CoA in the cytosol. (S)-2-methylbutanoyl-CoA:oxygen 2,3-oxidoreductase (EC 1.3.99.2), encoded by (peg.1717) or (peg.2203).

Subsystem: Isoleucine degradation